# Biosynthesis of cofactors - Burkholderia pseudomallei K96243 (part 1 of 2)
KEGG pathway bps01240
Organism: Burkholderia pseudomallei K96243 (Prokaryotes > Bacteria > Betaproteobacteria > Burkholderia)
Derived from the reference map by orthology, which does not show that the pathway is active here.
Class: Pathway map

Heme biosynthesis, plants and bacteria, glutamate => heme (module M00121, complete in this genome)
1) L-Glutamate => L-Glutamyl-tRNA(Glu). tRNA(Glu) + L-Glutamate + ATP <=> L-Glutamyl-tRNA(Glu) + Diphosphate + AMP (R05578, EC 6.1.1.17). Catalysed by glutamyl-tRNA synthetase: gltX (BPSL2197).
2) L-Glutamyl-tRNA(Glu) => (S)-4-Amino-5-oxopentanoate. L-Glutamyl-tRNA(Glu) + NADPH + H+ <=> (S)-4-Amino-5-oxopentanoate + tRNA(Glu) + NADP+ (R04109, EC 1.2.1.70). Catalysed by glutamyl-tRNA reductase: hemA (BPSL3072).
3) (S)-4-Amino-5-oxopentanoate => 5-Aminolevulinate. 5-Aminolevulinate <=> (S)-4-Amino-5-oxopentanoate (R02272, EC 5.4.3.8). Catalysed by glutamate-1-semialdehyde 2,1-aminomutase: hemL (BPSL2623), BPSS2171.
4) 5-Aminolevulinate => Porphobilinogen. 2 5-Aminolevulinate <=> Porphobilinogen + 2 H2O (R00036, EC 4.2.1.24). Catalysed by porphobilinogen synthase: hemB (BPSL3183).
5) Porphobilinogen => Hydroxymethylbilane. 4 Porphobilinogen + H2O <=> Hydroxymethylbilane + 4 Ammonia (R00084, EC 2.5.1.61). Catalysed by hydroxymethylbilane synthase: hemC (BPSL1015).
6) Hydroxymethylbilane => Uroporphyrinogen III. Hydroxymethylbilane <=> Uroporphyrinogen III + H2O (R03165, EC 4.2.1.75). Catalysed by uroporphyrinogen III methyltransferase / synthase: BPSL1016.
7) Uroporphyrinogen III => Coproporphyrinogen III. Uroporphyrinogen III <=> Coproporphyrinogen III + 4 CO2 (R03197, EC 4.1.1.37). Catalysed by uroporphyrinogen decarboxylase: hemE (BPSL3391).
8) Coproporphyrinogen III => Protoporphyrinogen IX. Coproporphyrinogen III + Oxygen <=> Protoporphyrinogen IX + 2 CO2 + 2 H2O (R03220, EC 1.3.3.3). Catalysed by coproporphyrinogen III oxidase: hemF (BPSL1163). Alternatively: Coproporphyrinogen III + 2 S-Adenosyl-L-methionine <=> Protoporphyrinogen IX + 2 CO2 + 2 L-Methionine + 2 5'-Deoxyadenosine (R06895, EC 1.3.98.3). Catalysed by oxygen-independent coproporphyrinogen III oxidase: BPSL2366, hemN (BPSL2646).
9) Protoporphyrinogen IX => Protoporphyrin. Protoporphyrinogen IX + 3 Oxygen <=> Protoporphyrin + 3 Hydrogen peroxide (R03222, EC 1.3.3.4). Catalysed by protoporphyrinogen/coproporphyrinogen III oxidase: BPSS1278. Alternatively: Protoporphyrinogen IX + 3 Acceptor <=> Protoporphyrin + 3 Reduced acceptor (R12605, EC 1.3.99.-). Catalysed by protoporphyrinogen IX oxidase: BPSL2934.
10) Protoporphyrin => Heme. Protoporphyrin + Fe2+ <=> Heme + 2 H+ (R00310, EC 4.98.1.1). Catalysed by protoporphyrin/coproporphyrin ferrochelatase: BPSL2831.

Cobalamin biosynthesis, cobyrinate a,c-diamide => cobalamin (module M00122, complete in this genome)
1) Cob(II)yrinate a,c diamide => Adenosyl cobyrinate a,c diamide. 2 ATP + 2 Cob(II)yrinate a,c diamide + [Reduced NADPH---hemoprotein reductase] <=> 2 Triphosphate + 2 Adenosyl cobyrinate a,c diamide + [Oxidized NADPH---hemoprotein reductase] (R12184, EC 2.5.1.17). Catalysed by cob(I)alamin adenosyltransferase: BPSL2841; cob(I)alamin adenosyltransferase: cobO (BPSL1772).
2) Adenosyl cobyrinate a,c diamide => Adenosyl cobyrinate hexaamide. Adenosyl cobyrinate a,c diamide + 4 L-Glutamine + 4 ATP + 4 H2O <=> Adenosyl cobyrinate hexaamide + 4 L-Glutamate + 4 Orthophosphate + 4 ADP (R05225, EC 6.3.5.10). Catalysed by adenosylcobyric acid synthase: cobQ (BPSL0987).
3) Adenosyl cobyrinate hexaamide => Adenosyl cobinamide. ATP + Adenosyl cobyrinate hexaamide + (R)-1-Aminopropan-2-ol <=> ADP + Orthophosphate + Adenosyl cobinamide (R07302, EC 6.3.1.10). Catalysed by cobalamin biosynthesis protein CobC: cobC (BPSL0984); adenosylcobinamide-phosphate synthase: BPSL0985, BPSL2485.
4) Adenosyl cobinamide => Adenosyl cobinamide phosphate. Adenosyl cobinamide + ATP <=> Adenosyl cobinamide phosphate + ADP (R05221, EC 2.7.1.156). Catalysed by adenosylcobinamide kinase / adenosylcobinamide-phosphate guanylyltransferase: BPSL0986. Alternatively: Adenosyl cobinamide + GTP <=> Adenosyl cobinamide phosphate + GDP (R06558, EC 2.7.1.156). Catalysed by adenosylcobinamide kinase / adenosylcobinamide-phosphate guanylyltransferase: BPSL0986.
- Alternative to steps 3-4: Adenosyl cobyrinate hexaamide => Adenosyl cobinamide phosphate. Adenosyl cobyrinate hexaamide + D-1-Aminopropan-2-ol O-phosphate + ATP <=> Adenosyl cobinamide phosphate + ADP + Orthophosphate (R06529, EC 6.3.1.10). Catalysed by cobalamin biosynthesis protein CobC: cobC; adenosylcobinamide-phosphate synthase: BPSL0985, BPSL2485.
5) Adenosyl cobinamide phosphate => Adenosine-GDP-cobinamide. Adenosyl cobinamide phosphate + GTP <=> Adenosine-GDP-cobinamide + Diphosphate (R05222, EC 2.7.7.62). Catalysed by adenosylcobinamide kinase / adenosylcobinamide-phosphate guanylyltransferase: BPSL0986.
6) New starting compound: Dimethylbenzimidazole => N1-(5-Phospho-alpha-D-ribosyl)-5,6-dimethylbenzimidazole. Nicotinate D-ribonucleotide + Dimethylbenzimidazole <=> Nicotinate + N1-(5-Phospho-alpha-D-ribosyl)-5,6-dimethylbenzimidazole + H+ (R04148, EC 2.4.2.21). Catalysed by nicotinate-nucleotide--dimethylbenzimidazole phosphoribosyltransferase: BPSL0979.
7) N1-(5-Phospho-alpha-D-ribosyl)-5,6-dimethylbenzimidazole => alpha-Ribazole. N1-(5-Phospho-alpha-D-ribosyl)-5,6-dimethylbenzimidazole + H2O <=> alpha-Ribazole + Orthophosphate (R04594, EC 3.1.3.73). Catalysed by alpha-ribazole phosphatase: BPSL0981.
8) Adenosine-GDP-cobinamide + alpha-Ribazole => Cobamide coenzyme. Cobamide coenzyme + GMP <=> Adenosine-GDP-cobinamide + alpha-Ribazole (R05223, EC 2.7.8.26). Catalysed by adenosylcobinamide-GDP ribazoletransferase: BPSL0980.

Ubiquinone biosynthesis, prokaryotes, chorismate (+ polyprenyl-PP) => ubiquinol (module M00117, complete in this genome)
1) Chorismate <=> 4-Hydroxybenzoate. 4-Hydroxybenzoate + Pyruvate <=> Chorismate (R01302, EC 4.1.3.40). Catalysed by chorismate lyase: BPSL1088.
2) 4-Hydroxybenzoate + all-trans-Polyprenyl diphosphate => 4-Hydroxy-3-polyprenylbenzoate. all-trans-Polyprenyl diphosphate + 4-Hydroxybenzoate <=> 4-Hydroxy-3-polyprenylbenzoate + Diphosphate (R05000, EC 2.5.1.39). Catalysed by 4-hydroxybenzoate polyprenyltransferase: ubiA (BPSL2861).
3) 4-Hydroxy-3-polyprenylbenzoate => 2-Polyprenylphenol. 2-Polyprenylphenol + CO2 <=> 4-Hydroxy-3-polyprenylbenzoate (R04985, EC 4.1.1.98). Catalysed by 4-hydroxy-3-polyprenylbenzoate decarboxylase: ubiD (BPSL2631); flavin prenyltransferase: BPSL3076.
4) 2-Polyprenylphenol => 2-Polyprenyl-6-hydroxyphenol. 2-Polyprenylphenol + NADPH + H+ + Oxygen <=> 2-Polyprenyl-6-hydroxyphenol + NADP+ + H2O (R08768, EC 1.14.13.240). Catalysed by 2-polyprenylphenol 6-hydroxylase: BPSL3059.
5) 2-Polyprenyl-6-hydroxyphenol => 2-Polyprenyl-6-methoxyphenol. 2-Polyprenyl-6-hydroxyphenol + S-Adenosyl-L-methionine <=> 2-Polyprenyl-6-methoxyphenol + S-Adenosyl-L-homocysteine (R08769, EC 2.1.1.222). Catalysed by 2-polyprenyl-6-hydroxyphenyl methylase / 3-demethylubiquinone-9 3-methyltransferase: ubiG (BPSL2523).
6) 2-Polyprenyl-6-methoxyphenol => 2-Methoxy-6-all-trans-polyprenyl-1,4-benzoquinol. 2-Polyprenyl-6-methoxyphenol + Oxygen <=> 2-Methoxy-6-all-trans-polyprenyl-1,4-benzoquinol + H2O (R12658, EC 1.14.13.-). Catalysed by 2-octaprenyl-6-methoxyphenol hydroxylase: BPSL2893.
7) 2-Methoxy-6-all-trans-polyprenyl-1,4-benzoquinol => 5-Methoxy-2-methyl-3-(all-trans-polyprenyl)benzene-1,4-diol. S-Adenosyl-L-methionine + 2-Methoxy-6-all-trans-polyprenyl-1,4-benzoquinol <=> S-Adenosyl-L-homocysteine + 5-Methoxy-2-methyl-3-(all-trans-polyprenyl)benzene-1,4-diol (R09737, EC 2.1.1.201). Catalysed by demethylmenaquinone methyltransferase / 2-methoxy-6-polyprenyl-1,4-benzoquinol methylase: ubiE (BPSL0637).
8) 5-Methoxy-2-methyl-3-(all-trans-polyprenyl)benzene-1,4-diol => 3-Demethylubiquinol. 5-Methoxy-2-methyl-3-(all-trans-polyprenyl)benzene-1,4-diol + Reduced acceptor + Oxygen <=> 3-Demethylubiquinol + Acceptor + H2O (R12067, EC 1.14.99.60). Catalysed by 3-demethoxyubiquinol 3-hydroxylase: BPSL3035.
9) 3-Demethylubiquinol => Ubiquinol. S-Adenosyl-L-methionine + 3-Demethylubiquinol <=> S-Adenosyl-L-homocysteine + Ubiquinol (R12657, EC 2.1.1.64). Catalysed by 2-polyprenyl-6-hydroxyphenyl methylase / 3-demethylubiquinone-9 3-methyltransferase: ubiG.

Tetrahydrofolate biosynthesis, GTP => THF (module M00126, complete in this genome)
1) GTP => Formamidopyrimidine nucleoside triphosphate. GTP + H2O <=> Formamidopyrimidine nucleoside triphosphate (R00428, EC 3.5.4.16). Catalysed by GTP cyclohydrolase IA: folE (BPSS0040), BPSS1248, folE (BPSS1514); GTP cyclohydrolase IB: BPSS1761.
2) Formamidopyrimidine nucleoside triphosphate => 2,5-Diaminopyrimidine nucleoside triphosphate. Formamidopyrimidine nucleoside triphosphate + H2O <=> 2,5-Diaminopyrimidine nucleoside triphosphate + Formate (R05046, EC 3.5.4.16). Catalysed by GTP cyclohydrolase IA: folE, BPSS1248; GTP cyclohydrolase IB: BPSS1761.
3) 2,5-Diaminopyrimidine nucleoside triphosphate <=> 2,5-Diamino-6-(5'-triphosphoryl-3',4'-trihydroxy-2'-oxopentyl)-amino-4-oxopyrimidine (R05048, EC 3.5.4.16). Catalysed by GTP cyclohydrolase IA: folE, BPSS1248; GTP cyclohydrolase IB: BPSS1761.
4) 2,5-Diamino-6-(5'-triphosphoryl-3',4'-trihydroxy-2'-oxopentyl)-amino-4-oxopyrimidine => 7,8-Dihydroneopterin 3'-triphosphate. 7,8-Dihydroneopterin 3'-triphosphate + H2O <=> 2,5-Diamino-6-(5'-triphosphoryl-3',4'-trihydroxy-2'-oxopentyl)-amino-4-oxopyrimidine (R04639, EC 3.5.4.16). Catalysed by GTP cyclohydrolase IA: folE, BPSS1248; GTP cyclohydrolase IB: BPSS1761.
5) 7,8-Dihydroneopterin 3'-triphosphate => Dihydroneopterin phosphate. 7,8-Dihydroneopterin 3'-triphosphate + H2O <=> Dihydroneopterin phosphate + Diphosphate (R04638, EC 3.6.1.67). Catalysed by dihydroneopterin triphosphate diphosphatase: BPSL0645.
6) Dihydroneopterin phosphate => 7,8-Dihydroneopterin. Reaction R04621. No gene is listed for this step.
- Alternative to steps 5-6: 7,8-Dihydroneopterin 3'-triphosphate => 7,8-Dihydroneopterin. 7,8-Dihydroneopterin 3'-triphosphate + 3 H2O <=> 7,8-Dihydroneopterin + 3 Orthophosphate (R04620, EC 3.1.3.1). Catalysed by alkaline phosphatase: BPSL0360, BPSL0361.
7) 7,8-Dihydroneopterin => 6-(Hydroxymethyl)-7,8-dihydropterin. 7,8-Dihydroneopterin <=> Glycolaldehyde + 6-(Hydroxymethyl)-7,8-dihydropterin (R03504, EC 4.1.2.25). Catalysed by 7,8-dihydroneopterin aldolase/epimerase/oxygenase: BPSL0315, folB (BPSS1365).
8) 6-(Hydroxymethyl)-7,8-dihydropterin => 6-Hydroxymethyl-7,8-dihydropterin diphosphate. ATP + 6-(Hydroxymethyl)-7,8-dihydropterin <=> AMP + 6-Hydroxymethyl-7,8-dihydropterin diphosphate (R03503, EC 2.7.6.3). Catalysed by 2-amino-4-hydroxy-6-hydroxymethyldihydropteridine diphosphokinase: BPSL2822.
9) From the product of step 7: 6-(Hydroxymethyl)-7,8-dihydropterin => Dihydropteroate. 6-(Hydroxymethyl)-7,8-dihydropterin + 4-Aminobenzoate <=> Dihydropteroate + H2O (R03066, EC 2.5.1.15). Catalysed by dihydropteroate synthase: folP (BPSL1357).
10) From the product of step 8: 6-Hydroxymethyl-7,8-dihydropterin diphosphate => Dihydropteroate. 6-Hydroxymethyl-7,8-dihydropterin diphosphate + 4-Aminobenzoate <=> Diphosphate + Dihydropteroate (R03067, EC 2.5.1.15). Catalysed by dihydropteroate synthase: folP.
11) Dihydropteroate => Dihydrofolate. ATP + Dihydropteroate + L-Glutamate <=> ADP + Orthophosphate + Dihydrofolate (R02237, EC 6.3.2.12, 6.3.2.17). Catalysed by dihydrofolate synthase / folylpolyglutamate synthase: folC (BPSS1695).
12) Dihydrofolate <=> Tetrahydrofolate. Tetrahydrofolate + NAD+ <=> Dihydrofolate + NADH + H+ (R00936, EC 1.5.1.3). Catalysed by dihydrofolate reductase: BPSL2476. Alternatively: Tetrahydrofolate + NADP+ <=> Dihydrofolate + NADPH + H+ (R00939, EC 1.5.1.3). Catalysed by dihydrofolate reductase: BPSL2476.

NAD biosynthesis, aspartate => quinolinate => NAD (module M00115, complete in this genome)
1) L-Aspartate => Iminoaspartate. L-Aspartate + Oxygen <=> Iminoaspartate + Hydrogen peroxide (R00481, EC 1.4.3.16). Catalysed by L-aspartate oxidase: nadB (BPSL0914). Alternatively: L-Aspartate + NAD+ <=> Iminoaspartate + NADH + H+ (R07410, EC 1.4.1.21). Catalysed by aspartate dehydrogenase: BPSS0903. Alternatively: L-Aspartate + NADP+ <=> Iminoaspartate + NADPH + H+ (R07407, EC 1.4.1.21). Catalysed by aspartate dehydrogenase: BPSS0903.
2) Iminoaspartate => Quinolinate. Quinolinate + 2 H2O + Orthophosphate <=> Iminoaspartate + Glycerone phosphate (R04292, EC 2.5.1.72). Catalysed by quinolinate synthase: nadA (BPSL0912).
3) Quinolinate => Nicotinate D-ribonucleotide. Nicotinate D-ribonucleotide + Diphosphate + CO2 <=> Quinolinate + 5-Phospho-alpha-D-ribose 1-diphosphate (R03348, EC 2.4.2.19). Catalysed by nicotinate-nucleotide pyrophosphorylase (carboxylating): nadC (BPSL0913).
4) Nicotinate D-ribonucleotide => Deamino-NAD+. ATP + Nicotinate D-ribonucleotide <=> Diphosphate + Deamino-NAD+ (R03005, EC 2.7.7.18). Catalysed by nicotinate-nucleotide adenylyltransferase: BPSL1162.
5) Deamino-NAD+ => NAD+. ATP + Deamino-NAD+ + Ammonia <=> AMP + Diphosphate + NAD+ (R00189, EC 6.3.1.5). Catalysed by NAD+ synthase: nadE (BPSS1482). Alternatively: ATP + Deamino-NAD+ + L-Glutamine + H2O <=> AMP + Diphosphate + NAD+ + L-Glutamate (R00257, EC 6.3.5.1). Catalysed by NAD+ synthase (glutamine-hydrolysing): BPSL1026.

Ubiquinone biosynthesis, O2-independent, prokaryotes, chorismate (+ polyprenyl-PP) => ubiquinol (module M00989, complete in this genome)
1) Chorismate <=> 4-Hydroxybenzoate. Reaction R01302 (BPSL1088), as in step 1 of module M00117.
2) 4-Hydroxybenzoate + all-trans-Polyprenyl diphosphate => 4-Hydroxy-3-polyprenylbenzoate. Reaction R05000 (ubiA), as in step 2 of module M00117.
3) 4-Hydroxy-3-polyprenylbenzoate => 2-Polyprenylphenol. Reaction R04985 (ubiD, BPSL3076), as in step 3 of module M00117.
4) 2-Polyprenylphenol => 2-Polyprenyl-6-hydroxyphenol. 2-Polyprenylphenol + Prephenate + Acceptor <=> 2-Polyprenyl-6-hydroxyphenol + Phenylpyruvate + CO2 + Reduced acceptor (R13439, EC 1.97.1.15). Catalysed by 2-(all-trans-polyprenyl)phenol 6-hydroxylase (prephenate) UbiU: BPSL2362; 2-(all-trans-polyprenyl)phenol 6-hydroxylase (prephenate) UbiV: BPSL2361.
5) 2-Polyprenyl-6-hydroxyphenol => 2-Polyprenyl-6-methoxyphenol. Reaction R08769 (ubiG), as in step 5 of module M00117.
6) 2-Polyprenyl-6-methoxyphenol => 2-Methoxy-6-all-trans-polyprenyl-1,4-benzoquinol. 2-Polyprenyl-6-methoxyphenol + Prephenate + Acceptor <=> 2-Methoxy-6-all-trans-polyprenyl-1,4-benzoquinol + Phenylpyruvate + CO2 + Reduced acceptor (R13440, EC 1.97.1.15). Catalysed by 2-(all-trans-polyprenyl)phenol 6-hydroxylase (prephenate) UbiU: BPSL2362; 2-(all-trans-polyprenyl)phenol 6-hydroxylase (prephenate) UbiV: BPSL2361.
7) 2-Methoxy-6-all-trans-polyprenyl-1,4-benzoquinol => 5-Methoxy-2-methyl-3-(all-trans-polyprenyl)benzene-1,4-diol. Reaction R09737 (ubiE), as in step 7 of module M00117.
8) 5-Methoxy-2-methyl-3-(all-trans-polyprenyl)benzene-1,4-diol => 3-Demethylubiquinol. 5-Methoxy-2-methyl-3-(all-trans-polyprenyl)benzene-1,4-diol + Prephenate + Acceptor <=> 3-Demethylubiquinol + Phenylpyruvate + CO2 + Reduced acceptor (R13441, EC 1.97.1.15). Catalysed by 2-(all-trans-polyprenyl)phenol 6-hydroxylase (prephenate) UbiU: BPSL2362; 2-(all-trans-polyprenyl)phenol 6-hydroxylase (prephenate) UbiV: BPSL2361.
9) 3-Demethylubiquinol => Ubiquinol. Reaction R12657 (ubiG), as in step 9 of module M00117.

Pyrimidine ribonucleotide biosynthesis, UMP => UDP/UTP,CDP/CTP (module M00052, complete in this genome)
1) UMP <=> UDP. ATP + UMP <=> ADP + UDP (R00158, EC 2.7.4.22). Catalysed by uridylate kinase: pyrH (BPSL2157).
2) UDP <=> UTP. ATP + UDP <=> ADP + UTP (R00156, EC 2.7.4.6). Catalysed by nucleoside-diphosphate kinase: ndk (BPSL1510).
3) UTP => CTP. ATP + UTP + Ammonia <=> ADP + Orthophosphate + CTP (R00571, EC 6.3.4.2). Catalysed by CTP synthase: pyrG (BPSL2272). Alternatively: ATP + UTP + L-Glutamine + H2O <=> ADP + Orthophosphate + CTP + L-Glutamate (R00573, EC 6.3.4.2). Catalysed by CTP synthase: pyrG.
4) CTP <=> CDP. ATP + CDP <=> ADP + CTP (R00570, EC 2.7.4.6). Catalysed by nucleoside-diphosphate kinase: ndk.

Pantothenate biosynthesis, valine/L-aspartate => pantothenate (module M00119, complete in this genome)
1) L-Valine <=> 3-Methyl-2-oxobutanoic acid. L-Valine + 2-Oxoglutarate <=> 3-Methyl-2-oxobutanoic acid + L-Glutamate (R01214, EC 2.6.1.42). Catalysed by branched-chain amino acid aminotransferase: ilvE (BPSL0793), ilvE (BPSS1810).
2) 3-Methyl-2-oxobutanoic acid => 2-Dehydropantoate. 5,10-Methylenetetrahydrofolate + 3-Methyl-2-oxobutanoic acid + H2O <=> Tetrahydrofolate + 2-Dehydropantoate (R01226, EC 2.1.2.11). Catalysed by 3-methyl-2-oxobutanoate hydroxymethyltransferase: panB (BPSL2824).
3) 2-Dehydropantoate => (R)-Pantoate. (R)-Pantoate + NADP+ <=> 2-Dehydropantoate + NADPH + H+ (R02472, EC 1.1.1.169). Catalysed by 2-dehydropantoate 2-reductase: BPSL0844, BPSL0885, BPSL1399.
4) New starting compound: L-Aspartate => beta-Alanine. L-Aspartate <=> beta-Alanine + CO2 (R00489, EC 4.1.1.11). Catalysed by aspartate 1-decarboxylase: panD (BPSL0990).
5) (R)-Pantoate + beta-Alanine => Pantothenate. ATP + (R)-Pantoate + beta-Alanine <=> AMP + Diphosphate + Pantothenate (R02473, EC 6.3.2.1). Catalysed by pantoate--beta-alanine ligase: panC (BPSL0991).

Coenzyme A biosynthesis, pantothenate => CoA (module M00120, complete in this genome)
1) Pantothenate => D-4'-Phosphopantothenate. ATP + Pantothenate <=> ADP + D-4'-Phosphopantothenate (R03018, EC 2.7.1.33). Catalysed by type III pantothenate kinase: BPSL0397.
2) D-4'-Phosphopantothenate => (R)-4'-Phosphopantothenoyl-L-cysteine. CTP + D-4'-Phosphopantothenate + L-Cysteine <=> CMP + Diphosphate + (R)-4'-Phosphopantothenoyl-L-cysteine (R04231, EC 6.3.2.5). Catalysed by phosphopantothenoylcysteine decarboxylase / phosphopantothenate---cysteine ligase: dfp (BPSL0904).
3) (R)-4'-Phosphopantothenoyl-L-cysteine => Pantetheine 4'-phosphate. (R)-4'-Phosphopantothenoyl-L-cysteine <=> Pantetheine 4'-phosphate + CO2 (R03269, EC 4.1.1.36). Catalysed by phosphopantothenoylcysteine decarboxylase / phosphopantothenate---cysteine ligase: dfp.
4) Pantetheine 4'-phosphate => Dephospho-CoA. ATP + Pantetheine 4'-phosphate <=> Diphosphate + Dephospho-CoA (R03035, EC 2.7.7.3). Catalysed by pantetheine-phosphate adenylyltransferase: coaD (BPSL0516).
5) Dephospho-CoA => CoA. ATP + Dephospho-CoA <=> ADP + CoA (R00130, EC 2.7.1.24). Catalysed by dephospho-CoA kinase: coaE (BPSL3011).

Biotin biosynthesis, pimeloyl-ACP/CoA => biotin (module M00123, complete in this genome)
1) Pimeloyl-[acyl-carrier protein] => 8-Amino-7-oxononanoate. Pimeloyl-[acyl-carrier protein] + L-Alanine <=> 8-Amino-7-oxononanoate + Acyl-carrier protein + CO2 (R10124, EC 2.3.1.47). Catalysed by 8-amino-7-oxononanoate synthase: bioF (BPSL0366).
2) New starting compound: Pimeloyl-CoA => 8-Amino-7-oxononanoate. Pimeloyl-CoA + L-Alanine <=> 8-Amino-7-oxononanoate + CoA + CO2 (R03210, EC 2.3.1.47). Catalysed by 8-amino-7-oxononanoate synthase: bioF.
3) 8-Amino-7-oxononanoate => 7,8-Diaminononanoate. S-Adenosyl-L-methionine + 8-Amino-7-oxononanoate <=> S-Adenosyl-4-methylthio-2-oxobutanoate + 7,8-Diaminononanoate (R03231, EC 2.6.1.62). Catalysed by adenosylmethionine---8-amino-7-oxononanoate aminotransferase: bioA (BPSL0367).
4) 7,8-Diaminononanoate => Dethiobiotin. ATP + 7,8-Diaminononanoate + CO2 <=> ADP + Orthophosphate + Dethiobiotin (R03182, EC 6.3.3.3). Catalysed by dethiobiotin synthetase: bioD (BPSL0365).
5) Dethiobiotin => Biotin. Dethiobiotin + Sulfur donor + 2 S-Adenosyl-L-methionine + 2 e- + 2 H+ <=> Biotin + 2 L-Methionine + 2 5'-Deoxyadenosine (R01078, EC 2.8.1.6). Catalysed by biotin synthase: bioB (BPSL0364).

Molybdenum cofactor biosynthesis, GTP => molybdenum cofactor (module M00880, complete in this genome)
1) GTP => (8S)-3',8-Cyclo-7,8-dihydroguanosine 5'-triphosphate. GTP + S-Adenosyl-L-methionine + Reduced acceptor <=> (8S)-3',8-Cyclo-7,8-dihydroguanosine 5'-triphosphate + 5'-Deoxyadenosine + L-Methionine + Acceptor (R09394, EC 4.1.99.22). Catalysed by GTP 3',8-cyclase: BPSL2209, BPSL2453.
2) (8S)-3',8-Cyclo-7,8-dihydroguanosine 5'-triphosphate => Precursor Z. (8S)-3',8-Cyclo-7,8-dihydroguanosine 5'-triphosphate + H2O <=> Precursor Z + Diphosphate (R11372, EC 4.6.1.17). Catalysed by cyclic pyranopterin monophosphate synthase: moaC (BPSL0786).
3) Precursor Z => Molybdopterin. Precursor Z + 2 Thiocarboxy-[sulfur-carrier protein] <=> Molybdopterin + 2 Sulfur-carrier protein (R09395, EC 2.8.1.12). Catalysed by molybdopterin synthase catalytic subunit: moaE (BPSL1481).
4) Molybdopterin => Adenylated molybdopterin. ATP + Molybdopterin <=> Diphosphate + Adenylated molybdopterin (R09726, EC 2.7.7.75). Catalysed by molybdopterin adenylyltransferase: mog (BPSL2480).
5) Adenylated molybdopterin => Molybdoenzyme molybdenum cofactor. Adenylated molybdopterin + Molybdate <=> Molybdoenzyme molybdenum cofactor + AMP + H2O (R09735, EC 2.10.1.1). Catalysed by molybdopterin molybdotransferase: moeA (BPSL1479), BPSL2455.

Adenine ribonucleotide biosynthesis, IMP => ADP,ATP (module M00049, complete in this genome)
1) IMP => N6-(1,2-Dicarboxyethyl)-AMP. GTP + IMP + L-Aspartate <=> GDP + Orthophosphate + N6-(1,2-Dicarboxyethyl)-AMP (R01135, EC 6.3.4.4). Catalysed by adenylosuccinate synthase: purA (BPSL1524).
2) N6-(1,2-Dicarboxyethyl)-AMP => AMP. N6-(1,2-Dicarboxyethyl)-AMP <=> Fumarate + AMP (R01083, EC 4.3.2.2). Catalysed by adenylosuccinate lyase: purB (BPSL2928).
3) AMP => ADP. ATP + AMP <=> 2 ADP (R00127, EC 2.7.4.3). Catalysed by adenylate kinase: adk (BPSL0875).
4) ADP => ATP. ATP + NDP <=> ADP + Nucleoside triphosphate (R00331, EC 2.7.4.6). Catalysed by nucleoside-diphosphate kinase: ndk.

Lipoic acid biosynthesis, plants and bacteria, octanoyl-ACP => dihydrolipoyl-E2/H (module M00881, complete in this genome)
1) Octanoyl-[acp] => [Lipoyl-carrier protein E2]-N6-octanoyl-L-lysine. Octanoyl-[acp] + Lipoyl-carrier protein E2 <=> [Lipoyl-carrier protein E2]-N6-octanoyl-L-lysine + Acyl-carrier protein (R12427, EC 2.3.1.181). Catalysed by lipoyl(octanoyl) transferase: lipB (BPSL0413).
2) [Lipoyl-carrier protein E2]-N6-octanoyl-L-lysine => Enzyme N6-(dihydrolipoyl)lysine. [Lipoyl-carrier protein E2]-N6-octanoyl-L-lysine + [Fe-S] cluster scaffold protein carrying a [4Fe-4S]2+ cluster + 2 S-Adenosyl-L-methionine + 2 Reduced [2Fe-2S] ferredoxin + 8 H+ <=> Enzyme N6-(dihydrolipoyl)lysine + [Fe-S] cluster scaffold protein + 2 Hydrogen sulfide + 4 Fe2+ + 2 L-Methionine + 2 5'-Deoxyadenosine + 2 Oxidized [2Fe-2S] ferredoxin (R12423, EC 2.8.1.8). Catalysed by lipoyl synthase: lipA (BPSL0414).
3) From the substrate of step 1: Octanoyl-[acp] => [Glycine cleavage system H]-N6-octanoyl-L-lysine. Octanoyl-[acp] + Glycine cleavage system H <=> [Glycine cleavage system H]-N6-octanoyl-L-lysine + Acyl-carrier protein (R12428, EC 2.3.1.181). Catalysed by lipoyl(octanoyl) transferase: lipB.
4) [Glycine cleavage system H]-N6-octanoyl-L-lysine => Dihydrolipoylprotein. [Glycine cleavage system H]-N6-octanoyl-L-lysine + [Fe-S] cluster scaffold protein carrying a [4Fe-4S]2+ cluster + 2 S-Adenosyl-L-methionine + 2 Reduced [2Fe-2S] ferredoxin + 8 H+ <=> Dihydrolipoylprotein + [Fe-S] cluster scaffold protein + 2 Hydrogen sulfide + 4 Fe2+ + 2 L-Methionine + 2 5'-Deoxyadenosine + 2 Oxidized [2Fe-2S] ferredoxin (R12424, EC 2.8.1.8). Catalysed by lipoyl synthase: lipA.

Glutathione biosynthesis, glutamate => glutathione (module M00118, complete in this genome)
1) L-Glutamate => gamma-L-Glutamyl-L-cysteine. ATP + L-Glutamate + L-Cysteine <=> ADP + Orthophosphate + gamma-L-Glutamyl-L-cysteine (R00894, EC 6.3.2.2). Catalysed by glutamate---cysteine ligase: BPSL0102, gshA (BPSL0436).
2) gamma-L-Glutamyl-L-cysteine => Glutathione. ATP + gamma-L-Glutamyl-L-cysteine + Glycine <=> ADP + Orthophosphate + Glutathione (R00497, EC 6.3.2.3). Catalysed by glutathione synthase: gshB (BPSL0437).

Cobalamin biosynthesis, anaerobic, uroporphyrinogen III => sirohydrochlorin => cobyrinate a,c-diamide (module M00924, partly present)
1) Uroporphyrinogen III => Precorrin 2. 2 S-Adenosyl-L-methionine + Uroporphyrinogen III <=> 2 S-Adenosyl-L-homocysteine + Precorrin 2 (R03194, EC 2.1.1.107). Catalysed by uroporphyrin-III C-methyltransferase: BPSL0961, BPSS1245; uroporphyrinogen III methyltransferase / synthase: BPSL1016.
2) Precorrin 2 => Sirohydrochlorin. Reaction R03947. No gene is listed for this step.
3) Sirohydrochlorin => Cobalt-sirohydrochlorin. Sirohydrochlorin + Cobalt ion <=> Cobalt-sirohydrochlorin + 2 H+ (R05807, EC 4.99.1.3). Catalysed by sirohydrochlorin cobaltochelatase: BPSL0962.
4) Cobalt-sirohydrochlorin => Cobalt-factor III. Cobalt-sirohydrochlorin + S-Adenosyl-L-methionine <=> Cobalt-factor III + S-Adenosyl-L-homocysteine (R05808, EC 2.1.1.151). Catalysed by precorrin-2/cobalt-factor-2 C20-methyltransferase: cobI (BPSL1761).
5) Cobalt-factor III => Cobalt-precorrin 4. S-Adenosyl-L-methionine + Cobalt-factor III + Reduced acceptor <=> S-Adenosyl-L-homocysteine + Cobalt-precorrin 4 + Acceptor (R11580, EC 2.1.1.272). Catalysed by cobalt-precorrin 5A hydrolase / cobalt-factor III methyltransferase / precorrin-3B C17-methyltransferase: cobJ (BPSL1762).
6) Cobalt-precorrin 4 => Cobalt-precorrin 5A. Cobalt-precorrin 4 + S-Adenosyl-L-methionine <=> Cobalt-precorrin 5A + S-Adenosyl-L-homocysteine (R05810, EC 2.1.1.271). Catalysed by precorrin-4/cobalt-precorrin-4 C11-methyltransferase: cobM (BPSL1755).
7) Cobalt-precorrin 5A => Cobalt-precorrin 5B. Cobalt-precorrin 5A + H2O <=> Cobalt-precorrin 5B + Acetaldehyde (R07772, EC 3.7.1.12). Catalysed by cobalt-precorrin 5A hydrolase: BPSL1771; cobalt-precorrin 5A hydrolase / cobalt-factor III methyltransferase / precorrin-3B C17-methyltransferase: cobJ.
8) Cobalt-precorrin 5B => Cobalt-precorrin 6. Cobalt-precorrin 5B + S-Adenosyl-L-methionine <=> Cobalt-precorrin 6 + S-Adenosyl-L-homocysteine (R07773, EC 2.1.1.195). Catalysed by cobalt-precorrin-5B (C1)-methyltransferase: BPSL1757.
9) Cobalt-precorrin 6 => Cobalt-dihydro-precorrin 6. Cobalt-precorrin 6 + NADH + H+ <=> Cobalt-dihydro-precorrin 6 + NAD+ (R05812, EC 1.3.1.106). Catalysed by precorrin-6A/cobalt-precorrin-6A reductase: cobK (BPSL1756).
